Pathway: Nucleotide metabolism - Microbulbifer spongiae
KEGG pathway mspn01232
Organism: Microbulbifer spongiae (Prokaryotes > Bacteria > other Gammaproteobacteria > Microbulbifer)
The steps and any description are KEGG's general ones. This genome's genes are matched to them by orthology.
Only part of this genome's gene assignments is listed here.
Class: Pathway map

## Guanine ribonucleotide biosynthesis, IMP => GDP,GTP (module M00050, complete in this genome)
(1) IMP => Xanthosine 5'-phosphate. IMP + NAD+ + H2O <=> Xanthosine 5'-phosphate + NADH + H+ (R01130, EC 1.1.1.205). Catalysed by IMP dehydrogenase: guaB (M8T91_06945).
(2) Xanthosine 5'-phosphate => GMP. ATP + Xanthosine 5'-phosphate + Ammonia <=> AMP + Diphosphate + GMP (R01230, EC 6.3.5.2). Catalysed by GMP synthase (glutamine-hydrolysing): guaA (M8T91_06950). Alternatively: ATP + Xanthosine 5'-phosphate + L-Glutamine + H2O <=> AMP + Diphosphate + GMP + L-Glutamate (R01231, EC 6.3.5.2). Catalysed by GMP synthase (glutamine-hydrolysing): guaA.
(3) GMP <=> GDP. ATP + GMP <=> ADP + GDP (R00332, EC 2.7.4.8). Catalysed by guanylate kinase: gmk (M8T91_18085).
(4) GDP <=> GTP. ATP + GDP <=> ADP + GTP (R00330, EC 2.7.4.6). Catalysed by nucleoside-diphosphate kinase: ndk (M8T91_12490).

## Adenine ribonucleotide biosynthesis, IMP => ADP,ATP (module M00049, complete in this genome)
(1) IMP => N6-(1,2-Dicarboxyethyl)-AMP. Reaction R01135.
(2) N6-(1,2-Dicarboxyethyl)-AMP => AMP. N6-(1,2-Dicarboxyethyl)-AMP <=> Fumarate + AMP (R01083, EC 4.3.2.2). Catalysed by adenylosuccinate lyase: purB (M8T91_10200).
(3) AMP <=> ADP. ATP + AMP <=> 2 ADP (R00127, EC 2.7.4.3). Catalysed by adenylate kinase: adk (M8T91_08195).
(4) ADP <=> ATP. ATP + NDP <=> ADP + Nucleoside triphosphate (R00331, EC 2.7.4.6). Catalysed by nucleoside-diphosphate kinase: ndk.

## Deoxyribonucleotide biosynthesis, ADP/GDP/CDP/UDP => dATP/dGTP/dCTP/dUTP (module M00053, partly present)
(1) ADP => dADP. Reaction R02017.
(2) dADP <=> dATP. ATP + dADP <=> ADP + dATP (R01137, EC 2.7.4.6). Catalysed by nucleoside-diphosphate kinase: ndk.
(3) New starting compound: GDP => dGDP. Reaction R02019.
(4) dGDP <=> dGTP. ATP + dGDP <=> ADP + dGTP (R01857, EC 2.7.4.6). Catalysed by nucleoside-diphosphate kinase: ndk.
(5) New starting compound: CDP => dCDP. Reaction R02024.
(6) dCDP <=> dCTP. ATP + dCDP <=> ADP + dCTP (R02326, EC 2.7.4.6). Catalysed by nucleoside-diphosphate kinase: ndk.
(7) New starting compound: UDP <=> dUDP. Reaction R02018.
(8) dUDP <=> dUTP. ATP + dUDP <=> ADP + dUTP (R02331, EC 2.7.4.6). Catalysed by nucleoside-diphosphate kinase: ndk.

## Adenine ribonucleotide degradation, AMP => Urate (module M00958, partly present)
(1) AMP => IMP. Reaction R00181.
(2) IMP => Inosine. IMP + H2O <=> Inosine + Orthophosphate (R01126, EC 3.1.3.5, 3.1.3.-). Catalysed by 5'-nucleotidase / UDP-sugar diphosphatase: ushA (M8T91_09220); GMP/IMP 5'-nucleotidase: yrfG (M8T91_01980).
(3) From the substrate of step 1: AMP => Adenosine. AMP + H2O <=> Adenosine + Orthophosphate (R00183, EC 3.1.3.5). Catalysed by 5'-nucleotidase / UDP-sugar diphosphatase: ushA.
(4) Adenosine => Inosine. Adenosine + H2O <=> Inosine + Ammonia (R01560, EC 3.5.4.4). Catalysed by purine-nucleoside/S-methyl-5'-thioadenosine phosphorylase / adenosine deaminase: pgeF (M8T91_02175).
(5) Inosine <=> Hypoxanthine. Inosine + Orthophosphate <=> Hypoxanthine + alpha-D-Ribose 1-phosphate (R01863, EC 2.4.2.1). Catalysed by purine-nucleoside/S-methyl-5'-thioadenosine phosphorylase / adenosine deaminase: pgeF.
(6) Hypoxanthine => Xanthine. Reaction R01768 or R01769.
(7) Xanthine => Urate. Reaction R02103 or R02107.

## Pyrimidine ribonucleotide biosynthesis, UMP => UDP/UTP,CDP/CTP (module M00052, partly present)
(1) UMP <=> UDP. ATP + UMP <=> ADP + UDP (R00158, EC 2.7.4.22). Catalysed by uridylate kinase: pyrH (M8T91_07300).
(2) UDP <=> UTP. ATP + UDP <=> ADP + UTP (R00156, EC 2.7.4.6). Catalysed by nucleoside-diphosphate kinase: ndk.
(3) UTP => CTP. Reaction R00571 or R00573.
(4) CTP <=> CDP. ATP + CDP <=> ADP + CTP (R00570, EC 2.7.4.6). Catalysed by nucleoside-diphosphate kinase: ndk.

## Guanine ribonucleotide degradation, GMP => Urate (module M00959, partly present)
(1) GMP => Guanosine. GMP + H2O <=> Guanosine + Orthophosphate (R01227, EC 3.1.3.5, 3.1.3.-). Catalysed by 5'-nucleotidase / UDP-sugar diphosphatase: ushA; GMP/IMP 5'-nucleotidase: yrfG.
(2) Guanosine <=> Guanine. Guanosine + Orthophosphate <=> Guanine + alpha-D-Ribose 1-phosphate (R02147, EC 2.4.2.1). Catalysed by purine-nucleoside/S-methyl-5'-thioadenosine phosphorylase / adenosine deaminase: pgeF.
(3) Guanine => Xanthine. Reaction R01676.
(4) Xanthine => Urate. Reaction R02103 or R02107.

## Further reactions
- dTMP => dTDP. ATP + dTMP <=> ADP + dTDP (R02094, EC 2.7.4.9). Catalysed by dTMP kinase: tmk (M8T91_11260).
- dTDP <=> dTTP. ATP + dTDP <=> ADP + dTTP (R02093, EC 2.7.4.6). Catalysed by nucleoside-diphosphate kinase: ndk.
- dGMP => Deoxyguanosine. dGMP + H2O <=> Deoxyguanosine + Orthophosphate (R01968, EC 3.1.3.5). Catalysed by 5'-nucleotidase / UDP-sugar diphosphatase: ushA.
- dGMP <=> dGDP. ATP + dGMP <=> ADP + dGDP (R02090, EC 2.7.4.8). Catalysed by guanylate kinase: gmk.
- UMP => Uridine. UMP + H2O <=> Uridine + Orthophosphate (R00963, EC 3.1.3.5). Catalysed by 5'-nucleotidase / UDP-sugar diphosphatase: ushA.
- CMP => Cytidine. CMP + H2O <=> Cytidine + Orthophosphate (R00511, EC 3.1.3.5). Catalysed by 5'-nucleotidase / UDP-sugar diphosphatase: ushA.
- CMP <=> CDP. ATP + CMP <=> ADP + CDP (R00512, EC 2.7.4.25). Catalysed by CMP/dCMP kinase: cmk (M8T91_08855).
- dUMP => dUDP. ATP + dUMP <=> ADP + dUDP (R02098, EC 2.7.4.9). Catalysed by dTMP kinase: tmk.
- dUMP => Deoxyuridine. dUMP + H2O <=> Deoxyuridine + Orthophosphate (R02102, EC 3.1.3.5). Catalysed by 5'-nucleotidase / UDP-sugar diphosphatase: ushA.
- dCMP => Deoxycytidine. dCMP + H2O <=> Deoxycytidine + Orthophosphate (R01664, EC 3.1.3.5). Catalysed by 5'-nucleotidase / UDP-sugar diphosphatase: ushA.
- dCMP <=> dCDP. ATP + dCMP <=> ADP + dCDP (R01665, EC 2.7.4.25). Catalysed by CMP/dCMP kinase: cmk.
- dCTP => dUTP. dCTP + H2O <=> dUTP + Ammonia (R02325, EC 3.5.4.13). Catalysed by dCTP deaminase: dcd (M8T91_11845).
- dTMP => Thymidine. dTMP + H2O <=> Thymidine + Orthophosphate (R01569, EC 3.1.3.5). Catalysed by 5'-nucleotidase / UDP-sugar diphosphatase: ushA.
- dTTP => dTMP. dTTP + H2O <=> dTMP + Diphosphate (R11323, EC 3.6.1.9). Catalysed by nucleoside triphosphate diphosphatase: mazG (M8T91_08190).
- Adenosine <=> Adenine. Adenosine + Orthophosphate <=> Adenine + alpha-D-Ribose 1-phosphate (R01561, EC 2.4.2.1). Catalysed by purine-nucleoside/S-methyl-5'-thioadenosine phosphorylase / adenosine deaminase: pgeF.
- Xanthosine 5'-phosphate => Xanthosine. Xanthosine 5'-phosphate + H2O <=> Xanthosine + Orthophosphate (R02719, EC 3.1.3.5). Catalysed by 5'-nucleotidase / UDP-sugar diphosphatase: ushA.
- ATP => AMP. ATP + H2O <=> AMP + Diphosphate (R00087, EC 3.6.1.9). Catalysed by nucleoside triphosphate diphosphatase: mazG.
- GTP => GMP. GTP + H2O <=> GMP + Diphosphate (R00426, EC 3.6.1.9). Catalysed by nucleoside triphosphate diphosphatase: mazG.
- UTP => UMP. UTP + H2O <=> UMP + Diphosphate (R00662, EC 3.6.1.9). Catalysed by nucleoside triphosphate diphosphatase: mazG.
- CTP => CMP. CTP + H2O <=> CMP + Diphosphate (R00515, EC 3.6.1.9). Catalysed by nucleoside triphosphate diphosphatase: mazG.
- XTP => Xanthosine 5'-phosphate. XTP + H2O <=> Xanthosine 5'-phosphate + Diphosphate (R02720, EC 3.6.1.66). Catalysed by XTP/dITP diphosphohydrolase: rdgB (M8T91_17710).
- dIDP <=> dITP. ATP + dIDP <=> ADP + dITP (R03530, EC 2.7.4.6). Catalysed by nucleoside-diphosphate kinase: ndk.
- dITP => 2'-Deoxyinosine 5'-phosphate. dITP + H2O <=> 2'-Deoxyinosine 5'-phosphate + Diphosphate (R03531, EC 3.6.1.66). Catalysed by XTP/dITP diphosphohydrolase: rdgB.
- 2'-Deoxyinosine 5'-phosphate => Deoxyinosine. 2'-Deoxyinosine 5'-phosphate + H2O <=> Deoxyinosine + Orthophosphate (R12958, EC 3.1.3.5). Catalysed by 5'-nucleotidase / UDP-sugar diphosphatase: ushA.
- IDP <=> ITP. ATP + IDP <=> ADP + ITP (R00722, EC 2.7.4.6). Catalysed by nucleoside-diphosphate kinase: ndk.
- dAMP <=> dADP. ATP + dAMP <=> ADP + dADP (R01547, EC 2.7.4.3). Catalysed by adenylate kinase: adk.
- dAMP => Deoxyadenosine. dAMP + H2O <=> Deoxyadenosine + Orthophosphate (R02088, EC 3.1.3.5). Catalysed by 5'-nucleotidase / UDP-sugar diphosphatase: ushA.

## Modules complete in this genome
- Adenine ribonucleotide biosynthesis, IMP => ADP,ATP (M00049)
- Guanine ribonucleotide biosynthesis, IMP => GDP,GTP (M00050)
